Folate biosynthesis in Parahaemophilus parainfluenzae
Subsystem of 729.347 (emmamglass/Bacterial_Pathogens_GENRE_Database), a genome-scale metabolic model of Parahaemophilus parainfluenzae. It holds 20 reactions and 16 genes.
The model file names no subsystems; reactions are grouped by the subsystem or pathway that their identifiers have in BiGG, VMH, KEGG or MetaCyc, so a group may be only a fragment of its pathway.
The model names genes by KEGG entries, such as hpr:PARA_15780. These are probably homologs, not this organism's own genes.

- 2 NADP + Base Q ⇌ 7-Cyano-7-deazaguanine + 2 NADPH + 3 H+ in the cytosol. 7-Aminomethyl-7-Carbaguanine:Nadp+ Oxidoreductase (EC 1.7.1.13), encoded by hpr:PARA_15780.
- H2O + GTP → Formamidopyrimidine nucleoside triphosphate + H+ in the cytosol. Gtp 8,9-Hydrolase (EC 3.5.4.16), encoded by fva:FV113G1_34140 or hpr:PARA_18040.
- H2O + Formamidopyrimidine nucleoside triphosphate ⇌ 2,5-Diaminopyrimidine nucleoside triphosphate + Formate + H+ in the cytosol. Formamidopyrimidine Nucleoside Triphosphate Amidohydrolase (EC 3.5.4.16), encoded by fva:FV113G1_34140 or hpr:PARA_18040.
- 2,5-Diaminopyrimidine nucleoside triphosphate ⇌ 2,5-Diamino-6-(5'-triphosphoryl-3',4'-trihydroxy-2'-oxopentyl)- amino-4-oxopyrimidine in the cytosol. 2,5-Diaminopyrimidine Nucleoside Triphosphate Mutase (EC 3.5.4.16), encoded by fva:FV113G1_34140 or hpr:PARA_18040.
- 2,5-Diamino-6-(5'-triphosphoryl-3',4'-trihydroxy-2'-oxopentyl)- amino-4-oxopyrimidine → H2O + 7,8-Dihydroneopterin 3'-triphosphate in the cytosol. 2-Amino-4-Hydroxy-6-(Erythro-1,2,3-Trihydroxypropyl) Dihydropteridine Triphosphate Hydrolase (EC 3.5.4.16), encoded by fva:FV113G1_34140 or hpr:PARA_18040.
- 7,8-Dihydroneopterin 3'-triphosphate ⇌ Triphosphate + 6-Pyruvoyltetrahydropterin in the cytosol. 2-Amino-4-Hydroxy-6-(Erythro-1,2,3-Trihydroxypropyl) Dihydropteridine Triphosphate Lyase (EC 4.2.3.12), encoded by hpit:NCTC13334_01342.
- H2O + 7,8-Dihydroneopterin 3'-triphosphate ⇌ 2-amino-4-oxo-3,4,5,6,7,8-hexahydropteridine-6-carboxylate + H+ + Acetaldehyde + Triphosphate in the cytosol. 7,8-Dihydroneopterin 3'-Triphosphate Acetaldehyde-Lyase (6-Carboxy-5,6,7,8-Tetrahydropterin And Triphosphate-Forming) (EC 4.1.2.50), encoded by hpit:NCTC13334_01342.
- 3 H2O + 7,8-Dihydroneopterin 3'-triphosphate → 3 Phosphate + 2 H+ + Dihydroneopterin in the cytosol. 2-Amino-4-Hydroxy-6-(Erythro-1,2,3-Trihydroxypropyl) Dihydropteridine Triphosphate Phosphohydrolase (Alkaline Optimum) (EC 3.1.3.1), encoded by llm:llmg_1854.
- Dihydroneopterin ⇌ Glycolaldehyde + 6-hydroxymethyl dihydropterin in the cytosol. Dihydroneopterin Aldolase (EC 4.1.2.25), encoded by hpr:PARA_08550.
- 6-hydroxymethyl dihydropterin + ATP ⇌ 2-Amino-4-hydroxy-6-hydroxymethyl-7-8-dihydropteridinediphosphate + AMP + 2 H+ in the cytosol. 2-amino-4-hydroxy-6-hydroxymethyldihydropteridine diphosphokinase (EC 2.7.6.3), encoded by hpr:PARA_13400.
- ABEE + 2-Amino-4-hydroxy-6-hydroxymethyl-7-8-dihydropteridinediphosphate → Dihydropteroate + PPi in the cytosol. (2-amino-4-hydroxy-7,8-dihydropteridin-6-yl)methyl-diphosphate:4-aminobenzoate 2-amino-4-hydroxydihydropteridine-6-methenyltransferase (EC 2.5.1.15), encoded by hpr:PARA_17150.
- ABEE + 6-hydroxymethyl dihydropterin ⇌ H2O + Dihydropteroate in the cytosol. 2-Amino-4-hydroxy-6-hydroxymethyl-7,8-dihydropteridine:4- (EC 2.5.1.15), encoded by hpr:PARA_17150.
- ATP + L-Glutamate + Dihydropteroate → ADP + Phosphate + H+ + Dihydrofolate in the cytosol. 7,8-dihydrofolate synthetase (EC 6.3.2.12, 6.3.2.17), encoded by hpr:PARA_18520.
- H2O + 7,8-Dihydroneopterin 3'-triphosphate → Dihydroneopterin phosphate + PPi + H+ in the cytosol. Dihydroneopterin triphosphate pyrophosphatase (EC 3.6.1.-, 3.6.1.67), encoded by hpr:PARA_10860.
- H2O + GTP → 8-amino-2,12,12-trihydroxy-4,4a,5a,6,9,10,11,11a,12,12a-decahydro-[1,3,2]dioxaphosphinino[4',5':5,6]pyrano[3,2-g]pteridine 2-oxide + PPi + H+ in the cytosol. Molybdenum Cofactor Biosynthesis Protein 1 (EC 4.1.99.18), encoded by hin:HI1676.
- L-Glutamine + Chorismate ⇌ L-Glutamate + ADC in the cytosol. Aminodeoxychorismate Synthase (EC 2.6.1.85), encoded by rhey:FEE42_03355 or rha:RHA1_ro06665 or hic:NTHIC486_01572.
- ATP + L-Glutamate + Tetrahydrofolate ⇌ THF-L-glutamate + ADP + Phosphate + H+ in the cytosol. Folylpolyglutamate synthase (EC 6.3.2.17), encoded by hpr:PARA_18520.
- ATP + L-Glutamate ⇌ ADP + Phosphate + THF-L-glutamate in the cytosol. Tetrahydrofolyl-[Glu](n):L-glutamate gamma-ligase (ADP-forming) (EC 6.3.2.17), encoded by hpr:PARA_18520.
- ADC → ABEE + Pyruvate + H+ in the cytosol. Aminodeoxychorismate Lyase (EC 4.1.3.38), encoded by hiu:HIB_13260.
- 2-amino-4-oxo-4,7-dihydro-3H-pyrrolo[2,3-d]pyrimidine-5-carboxylate + ATP + NH3 → H2O + ADP + Phosphate + H+ + 7-Cyano-7-deazaguanine in the cytosol. 7-carboxy-7-carbaguanine:ammonia ligase (ADP-forming) (EC 6.3.4.20), encoded by hpr:PARA_18470.

Genes: hiu:HIB_13260, hpit:NCTC13334_01342, hpr:PARA_13400, hpr:PARA_15780, hpr:PARA_08550, fva:FV113G1_34140, hpr:PARA_18040, hpr:PARA_17150, hin:HI1676, rhey:FEE42_03355, rha:RHA1_ro06665, hic:NTHIC486_01572, llm:llmg_1854, hpr:PARA_18520, hpr:PARA_10860, hpr:PARA_18470